Full_Data_Base.xml (MarindeMasLab/THG_The-Human-GEM-protocol): Glycerolipid metabolism
Organism: an organism or community that the file does not name
50 reactions and 98 genes.

reaction | equation | compartment | EC | gene rule | PMID
R01011_cytosol | ATP + Glycerone -> ADP + Glycerone phosphate + H+ | cytosol | 2.7.1.28 | TKFC | -
R01011_nucleus | ATP + Glycerone -> ADP + Glycerone phosphate + H+ | nucleus | 2.7.1.28 | TKFC | -
R01011_extracellular | ATP + Glycerone -> ADP + Glycerone phosphate + H+ | extracellular space | 2.7.1.28 | TKFC | -
R01752_mitochondria | D-Glyceraldehyde + 2 NAD+ + H2O -> D-Glycerate + 2 NADH + H+ | mitochondrion | 1.2.1.3 | ALDH2 | -
R01752_extracellular | D-Glyceraldehyde + 2 NAD+ + H2O -> D-Glycerate + 2 NADH + H+ | extracellular space | 1.2.1.3 | ALDH2 | -
R02250_nucleus | Triacylglycerol + H2O -> 1,2-Diacyl-sn-glycerol + Fatty acid + H+ | nucleus | 3.1.1.3 | ABHD5 | -
R02240_nucleus | ATP + 1,2-Diacyl-sn-glycerol -> ADP + Phosphatidate + H+ | nucleus | 2.7.1.107 | DGKI or DGKD or DGKQ or DGKE or DGKZ | -
R02241_nucleus | Phosphatidate + CoA -> 1-Acyl-sn-glycerol 3-phosphate + Acyl-CoA | nucleus | 2.3.1.51 | ABHD5 | -
R02687_nucleus | 1,2-Diacyl-sn-glycerol + H2O -> 1-Acylglycerol + Fatty acid + H+ | nucleus | 3.1.1.3 | ABHD5 | -
R02250_mitochondria | Triacylglycerol + H2O -> 1,2-Diacyl-sn-glycerol + Fatty acid + H+ | mitochondrion | 3.1.1.3 | LIPG or ABHD5 | -
R02240_mitochondria | ATP + 1,2-Diacyl-sn-glycerol -> ADP + Phosphatidate + H+ | mitochondrion | 2.7.1.107 | AGK | -
R02241_mitochondria | Phosphatidate + CoA -> 1-Acyl-sn-glycerol 3-phosphate + Acyl-CoA | mitochondrion | 2.3.1.51 | LIPG or ABHD5 | -
R00851_mitochondria | sn-Glycerol 3-phosphate + Acyl-CoA -> 1-Acyl-sn-glycerol 3-phosphate + CoA | mitochondrion | 2.3.1.15 | GPAT2 or GNPAT | -
R02687_mitochondria | 1,2-Diacyl-sn-glycerol + H2O -> 1-Acylglycerol + Fatty acid + H+ | mitochondrion | 3.1.1.3 | LIPG or ABHD5 | -
R02757_mitochondria | ATP + 1-Acylglycerol -> ADP + 1-Acyl-sn-glycerol 3-phosphate + H+ | mitochondrion | 2.7.1.94 | AGK | -
R01041_nucleus | Glycerol + NADP+ -> D-Glyceraldehyde + NADPH + H+ | nucleus | 1.1.1.2 | ADH1B | -
R02251_mitochondria | Triacylglycerol + CoA -> 1,2-Diacyl-sn-glycerol + Acyl-CoA | mitochondrion | 2.3.1.20 | DGAT2 | -
R02241_golgi apparatus | Phosphatidate + CoA -> 1-Acyl-sn-glycerol 3-phosphate + Acyl-CoA | Golgi apparatus | 2.3.1.51 | LIPE | -
R02241_extracellular | Phosphatidate + CoA -> 1-Acyl-sn-glycerol 3-phosphate + Acyl-CoA | extracellular space | 2.3.1.51 | OC90 or CEL or LIPG or LIPC or LIPE | -
R02239_golgi apparatus | Phosphatidate + H2O -> 1,2-Diacyl-sn-glycerol + Orthophosphate | Golgi apparatus | 3.1.3.4 | PLPP3 | -
R02687_golgi apparatus | 1,2-Diacyl-sn-glycerol + H2O -> 1-Acylglycerol + Fatty acid + H+ | Golgi apparatus | 3.1.1.3 | LIPE | -
R01350_golgi apparatus | Glycerol + 3 Fatty acid + 3 H+ -> Triacylglycerol + 3 H2O | Golgi apparatus | 3.1.1.34 | LIPE | -
R02250_golgi apparatus | Triacylglycerol + H2O -> 1,2-Diacyl-sn-glycerol + Fatty acid + H+ | Golgi apparatus | 3.1.1.3 | LIPE | -
R02239_extracellular | Phosphatidate + H2O -> 1,2-Diacyl-sn-glycerol + Orthophosphate | extracellular space | 3.1.3.4 | PLPP1 | -
R02687_extracellular | 1,2-Diacyl-sn-glycerol + H2O -> 1-Acylglycerol + Fatty acid + H+ | extracellular space | 3.1.1.3 | OC90 or CEL or LIPG or LIPC or LIPE | -
R01350_extracellular | Glycerol + 3 Fatty acid + 3 H+ -> Triacylglycerol + 3 H2O | extracellular space | 3.1.1.34 | LIPE | -
R02250_extracellular | Triacylglycerol + H2O -> 1,2-Diacyl-sn-glycerol + Fatty acid + H+ | extracellular space | 3.1.1.3 | OC90 or CEL or LIPG or LIPC or LIPE | -
R04470_cytosol | Digalactosyl-diacylglycerol + H2O -> 1,2-Diacyl-3-beta-D-galactosyl-sn-glycerol + D-Galactose | cytosol | 3.2.1.22 | GLA | -
R00851_peroxisome | sn-Glycerol 3-phosphate + Acyl-CoA -> 1-Acyl-sn-glycerol 3-phosphate + CoA | compartment x | 2.3.1.15 | GNPAT | -
R00847_cytosol | ATP + Glycerol -> ADP + sn-Glycerol 3-phosphate + H+ | cytosol | 2.7.1.30 | GK2 or GK or GK5 or GK3P | -
R00851_cytosol | sn-Glycerol 3-phosphate + Acyl-CoA -> 1-Acyl-sn-glycerol 3-phosphate + CoA | cytosol | 2.3.1.15 | GPAM or GPAT4 or GNPAT | -
R01752_cytosol | D-Glyceraldehyde + 2 NAD+ + H2O -> D-Glycerate + 2 NADH + H+ | cytosol | 1.2.1.3 | ALDH3B1 or ALDH3B2 or ALDH7A1 or ALDH3A2 or ALDH1B1 or L or ALDH9A1 or ALDH3A1 | -
R02240_cytosol | ATP + 1,2-Diacyl-sn-glycerol -> ADP + Phosphatidate + H+ | cytosol | 2.7.1.107 | DGKH or DGKA or DGKG or DGKI or DGKD or HS or AGK or DGKQ or DGKB or DGKK or DGKE or DGKZ | -
R02241_cytosol | Phosphatidate + CoA -> 1-Acyl-sn-glycerol 3-phosphate + Acyl-CoA | cytosol | 2.3.1.51 | PNLIPRP2 or AGPAT4 or PLA2G12A or PLA2G4D or L or PLA2G4A or PLA2G5 or ABHD5 or PNPLA8 or MBOAT1 or PLA2G4B or PLA2G2D or PLA2G2E or PLA2G1B or LPCAT2 or PNPLA3 or PNLIP or AGPAT2 or LPCAT4 or LIPC or AGPAT3 or LPCAT1 or PNLIPRP3 or PLA2G2A or LIPF or LIPE or PLA2G4F or PLA2G6 or LIPA or PLA2G4C or LCLAT1 or PLAAT3 or MBOAT7 or PNPLA4 or AGPAT1 or PLA2G3 or PLA2G2F or PLA2G10 or LIPG or HS or PLB1 or AGPAT5 or PNPLA2 or MBOAT2 or LPL or LPCAT3 or PLA2G4E or CEL | -
R02239_cytosol | Phosphatidate + H2O -> 1,2-Diacyl-sn-glycerol + Orthophosphate | cytosol | 3.1.3.4 | PLPP3 or PLPPR4 or PLPPR3 or PLPP2 or PLPP1 or PLPPR2 or PLPP4 | -
R02687_cytosol | 1,2-Diacyl-sn-glycerol + H2O -> 1-Acylglycerol + Fatty acid + H+ | cytosol | 3.1.1.3 | PNLIPRP2 or AGPAT4 or PLA2G12A or PLA2G4D or L or PLA2G4A or PLA2G5 or ABHD5 or PNPLA8 or MBOAT1 or PLA2G4B or PLA2G2D or PLA2G2E or PLA2G1B or PNPLA3 or PNLIP or AGPAT2 or LPCAT4 or LIPC or AGPAT3 or PNLIPRP3 or LIPE or PLA2G2A or LIPF or PLA2G4F or PLA2G6 or LIPA or PLA2G4C or LCLAT1 or PLAAT3 or MBOAT7 or PNPLA4 or AGPAT1 or PLA2G3 or PLA2G2F or PLA2G10 or LIPG or HS or PLB1 or AGPAT5 or PNPLA2 or MBOAT2 or LPL or LPCAT3 or PLA2G4E or CEL | -
R01350_cytosol | Glycerol + 3 Fatty acid + 3 H+ -> Triacylglycerol + 3 H2O | cytosol | 3.1.1.34 | LIPE | -
R02250_cytosol | Triacylglycerol + H2O -> 1,2-Diacyl-sn-glycerol + Fatty acid + H+ | cytosol | 3.1.1.3 | PNLIPRP2 or AGPAT4 or PLA2G12A or PLA2G4D or L or PLA2G4A or PLA2G5 or ABHD5 or PNPLA8 or MBOAT1 or PLA2G4B or PLA2G2D or PLA2G2E or PLA2G1B or PNPLA3 or PNLIP or AGPAT2 or LPCAT4 or LIPC or AGPAT3 or PNLIPRP3 or LIPE or PLA2G2A or LIPF or PLA2G4F or PLA2G6 or LIPA or PLA2G4C or LCLAT1 or PLAAT3 or MBOAT7 or PNPLA4 or AGPAT1 or PLA2G3 or PLA2G2F or PLA2G10 or LIPG or HS or PLB1 or AGPAT5 or PNPLA2 or MBOAT2 or LPL or LPCAT3 or PLA2G4E or CEL | -
R02251_cytosol | Triacylglycerol + CoA -> 1,2-Diacyl-sn-glycerol + Acyl-CoA | cytosol | 2.3.1.20 | DGAT2 or MOGAT1 or MOGAT3 or MOGAT2 or DGAT1 | -
R02757_cytosol | ATP + 1-Acylglycerol -> ADP + 1-Acyl-sn-glycerol 3-phosphate + H+ | cytosol | 2.7.1.94 | AGK | -
R01351_cytosol | 1-Acylglycerol + H2O -> Glycerol + Fatty acid + H+ | cytosol | 3.1.1.23 | - | -
R01041_cytosol | Glycerol + NADP+ -> D-Glyceraldehyde + NADPH + H+ | cytosol | 1.1.1.2 | AKR1A1 or ADH1B or AKR1B1 or SORD or ADH1C | -
R02240_endoplasmic reticulum | ATP + 1,2-Diacyl-sn-glycerol -> ADP + Phosphatidate + H+ | endoplasmic reticulum | 2.7.1.107 | DGKQ or DGKH | -
R02241_endoplasmic reticulum | Phosphatidate + CoA -> 1-Acyl-sn-glycerol 3-phosphate + Acyl-CoA | endoplasmic reticulum | 2.3.1.51 | LIPC or LIPE | -
R00851_endoplasmic reticulum | sn-Glycerol 3-phosphate + Acyl-CoA -> 1-Acyl-sn-glycerol 3-phosphate + CoA | endoplasmic reticulum | 2.3.1.15 | GPAT4 or GPAT3 | -
R02239_endoplasmic reticulum | Phosphatidate + H2O -> 1,2-Diacyl-sn-glycerol + Orthophosphate | endoplasmic reticulum | 3.1.3.4 | PLPP3 or PLPP2 | -
R02687_endoplasmic reticulum | 1,2-Diacyl-sn-glycerol + H2O -> 1-Acylglycerol + Fatty acid + H+ | endoplasmic reticulum | 3.1.1.3 | LIPC or LIPE | -
R01350_endoplasmic reticulum | Glycerol + 3 Fatty acid + 3 H+ -> Triacylglycerol + 3 H2O | endoplasmic reticulum | 3.1.1.34 | LIPE | -
R02250_endoplasmic reticulum | Triacylglycerol + H2O -> 1,2-Diacyl-sn-glycerol + Fatty acid + H+ | endoplasmic reticulum | 3.1.1.3 | LIPC or LIPE | -
R02251_endoplasmic reticulum | Triacylglycerol + CoA -> 1,2-Diacyl-sn-glycerol + Acyl-CoA | endoplasmic reticulum | 2.3.1.20 | DGAT2 or AWAT2 or AWAT1 or DGAT1 | -

Genes: GK2, GK, GK5, GK3P, TKFC, ALDH3B1, ALDH3B2, ALDH7A1, ALDH3A2, ALDH1B1, L, ALDH9A1, ALDH3A1, ALDH2, DGKH, DGKA, DGKG, DGKI, DGKD, HS, AGK, DGKQ, DGKB, DGKK, DGKE, DGKZ, PNLIPRP2, AGPAT4, PLA2G12A, PLA2G4D, PLA2G4A, PLA2G5, ABHD5, PNPLA8, MBOAT1, PLA2G4B, PLA2G2D, PLA2G2E, PLA2G1B, PNPLA3, PNLIP, AGPAT2, LPCAT4, LIPC, AGPAT3, PNLIPRP3, LIPE, PLA2G2A, LIPF, PLA2G4F, PLA2G6, LIPA, PLA2G4C, LCLAT1, PLAAT3, MBOAT7, PNPLA4, AGPAT1, PLA2G3, PLA2G2F, PLA2G10, LIPG, PLB1, AGPAT5, PNPLA2, MBOAT2, LPL, LPCAT3, PLA2G4E, CEL, OC90, AKR1A1, ADH1B, AKR1B1, SORD, ADH1C, DGAT2, MOGAT1, MOGAT3, MOGAT2, DGAT1, AWAT2, AWAT1, LPCAT2, LPCAT1, PLPP3, PLPPR4, PLPPR3, PLPP2, PLPP1, PLPPR2, PLPP4, GLA, GPAM, GPAT4, GNPAT, GPAT3, GPAT2